Path2Models BMID000000142817: Benzoate degradation
Organism: Helicobacter pylori Rif2
2 reactions and 2 genes.
The model assigns no subsystems; reactions are grouped by the KEGG pathway of their KEGG reaction, so a group may be only a fragment of its pathway. Arrows are two-way because the pipeline did not curate directions.

reaction | equation | compartment | EC | gene rule | PMID
MNXR341_i: Acetyl-CoA:acetyl-CoA C-acetyltransferase | CoA + acetoacetyl-CoA(4-) <=> 2 acetyl-CoA(4-) | intracellular | 2.3.1.16, 2.3.1.9 | C730_03560 | -
MNXR59574_i: R03966 | (3E)-2-oxohex-3-enedioate <=> (3E)-2-oxohex-3-enedioate | intracellular | 5.3.2.-, 5.3.2.6 | C730_04760 | -